glycine betaine biosynthesis I (Gram-negative bacteria) in an organism or community that the file does not name
Subsystem of ccme_p (ZOROLOLO/Chroococcidiopsis_GEM), a genome-scale metabolic model of an organism or community that the file does not name. It holds 4 reactions and 8 genes.

1. Choline:(PQQ) 1-oxidoreductase (rxn11935_c0), EC 1.1.99.1
   Choline + Pyrroloquinoline-quinone → Betaine aldehyde + PQQH2  (cytosol)
   Genes: NZ_CP083761_1_1039 or NZ_CP083761_1_1423 or NZ_CP083761_1_4395 or NZ_CP083762_1_345

2. p-cumic alcohol:NAD+ oxidoreductase (rxn01867_c0), EC 1.2.1.8
   H2O + Betaine aldehyde + NAD → 2 H+ + NADH + BET  (cytosol)
   Genes: NZ_CP083761_1_1039 or NZ_CP083761_1_1423 or NZ_CP083761_1_3811 or NZ_CP083761_1_3982 or NZ_CP083761_1_4395 or NZ_CP083761_1_4588 or NZ_CP083761_1_847 or NZ_CP083762_1_345

3. p-Cumic alcohol:NADP+ oxidoreductase (rxn01868_c0), EC 1.2.1.8
   H2O + Betaine aldehyde + NADP ⇌ 2 H+ + NADPH + BET  (cytosol)
   Genes: NZ_CP083761_1_1039 or NZ_CP083761_1_1423 or NZ_CP083761_1_3811 or NZ_CP083761_1_3982 or NZ_CP083761_1_4395 or NZ_CP083761_1_4588 or NZ_CP083761_1_847 or NZ_CP083762_1_345

4. Choline 1-oxidoreductase (rxn11931_c0), EC 1.1.99.1
   H2O + Betaine aldehyde + Pyrroloquinoline-quinone → H+ + BET + PQQH2  (cytosol)
   Genes: NZ_CP083761_1_1039 or NZ_CP083761_1_1423 or NZ_CP083761_1_4395 or NZ_CP083762_1_345

Genes: NZ_CP083761_1_1039, NZ_CP083761_1_1423, NZ_CP083761_1_3811, NZ_CP083761_1_3982, NZ_CP083761_1_4395, NZ_CP083761_1_4588, NZ_CP083761_1_847, NZ_CP083762_1_345